One subsystem of SR (SysBioChalmers/EnzymeConstrained_humanModels), a genome-scale metabolic model of Homo sapiens: 14 reactions and 13 genes.

1. HMR_3991, EC 1.16.3.1
   4 Fe2+ + 4 H+ + O2 => 4 Fe3+ + 2 H2O  (extracellular)
   Genes: HPS3 or FXN or FTH1
   Evidence: PMID 16405854, 2154449, 9162052, 9722559

2. HMR_4657, EC 2.3.1.37
   2-amino-3-oxoadipate + H+ => 5-aminolevulinate + CO2  (mitochondria)
   Genes: ALAS1 or CPNE7
   Evidence: PMID 7592562

3. HMR_4744, EC 4.2.1.24
   2 5-aminolevulinate => H+ + 2 H2O + porphobilinogen  (cytosol)
   Genes: ALAD
   Evidence: PMID 15144063, 2394940

4. HMR_4746, EC 2.5.1.61
   H2O + 4 porphobilinogen => 4 H+ + hydroxymethylbilane + 4 NH3  (cytosol)
   Genes: HMBS
   Evidence: PMID 1418238

5. HMR_4748, EC 4.2.1.75
   hydroxymethylbilane => H2O + uroporphyrinogen III  (cytosol)
   Genes: UROS
   Evidence: PMID 3138984, 6466301, 7092213

6. HMR_4750, EC 4.1.1.37
   4 H+ + uroporphyrinogen III => 4 CO2 + coproporphyrinogen III  (cytosol)
   Genes: UROD

7. HMR_4752, EC 1.3.3.3
   coproporphyrinogen III + 2 H+ + O2 => 2 CO2 + 2 H2O + protoporphyrinogen IX  (cytosol)
   Genes: CPOX
   Evidence: PMID 11248690, 16176984, 16239244

8. HMR_4757, EC 1.3.3.4
   3 O2 + protoporphyrinogen IX => 3 H2O2 + protoporphyrin  (cytosol)
   Genes: PPOX

9. HMR 4771
   H2O + uroporphyrinogen I <=> hydroxymethylbilane  (cytosol)

10. HMR_4755, EC 1.3.3.4
   3 O2 + protoporphyrinogen IX => 3 H2O2 + protoporphyrin  (mitochondria)
   Genes: PPOX
   Evidence: PMID 14535846, 16621625, 9578577

11. HMR_4758, EC 4.99.1.1
   Fe2+ [mitochondria] + protoporphyrin [mitochondria] => 2 H+ [cytosol] + heme [mitochondria]
   Genes: FECH
   Evidence: PMID 11175906, 11215517, 11853551, 11947230, 1624416, 182145, 2310748, 3196293, 3702737, 406931, 6425295, 7309736, 8818224, 9712849, 9808757

12. HMR_4764, EC 1.3.1.24
   biliverdin + H+ + NADH => bilirubin + NAD+  (cytosol)
   Genes: BLVRB

13. Uroporphyrinogen Decarboxylase, EC 4.1.1.37
   4 H+ + uroporphyrinogen I => 4 CO2 + coproporphyrinogen I  (cytosol)
   Genes: UROD
   Evidence: PMID 17360334

14. HMR_8634, EC 1.5.1.30, 1.3.1.24
   biliverdin + H+ + NADPH => bilirubin + NADP+  (cytosol)
   Genes: BLVRB

Subsystem: Porphyrin metabolism